4-hydroxymandelate degradation in Diaphorobacter nitroreducens
Subsystem of Diaphorobacter-nitroreducens (paromita98/RECONSTRUCTION-OF-GENOME-SCALE-METABOLIC-MODEL), a genome-scale metabolic model of Diaphorobacter nitroreducens. It holds 7 reactions and 4 genes.

reaction | equation | compartment | EC | gene rule | PMID
rxn01294_c0: benzoylformate carboxy-lyase (benzaldehyde-forming) | H+ + Benzoylformate => CO2 + Benzaldehyde | cytosol | 4.1.1.7 | - | -
rxn01933_c0: 4-Hydroxybenzoylformate carboxy-lyase | H+ + 4-Hydroxybenzoylformate => CO2 + p-Hydroxybenzaldehyde | cytosol | 4.1.1.7 | - | -
rxn00957_c0: 4-hydroxybenzaldehyde:NAD+ oxidoreductase | H2O + NAD + p-Hydroxybenzaldehyde <=> 2 H+ + NADH + 4-Hydroxybenzoate | cytosol | 1.2.1.28 | NZ_CP016278_1_1242317_1243792 or NZ_CP016278_1_2094797_2096215 or NZ_CP016278_1_470305_468872 or NZ_CP016278_1_747386_745956 | -
rxn00962_c0: 4-hydroxybenzoate,NADPH:oxygen oxidoreductase (3-hydroxylating) | H+ + O2 + NADPH + 4-Hydroxybenzoate => H2O + NADP + Protocatechuate | cytosol | 1.14.13.2 | - | -
rxn02688_c0: mandelate racemase | (S)-Mandelate <=> (R)-Mandelate | cytosol | 5.1.2.2 | - | -
rxn02904_c0: (S)-4-Hydroxymandelate racemase | (S)-4-Hydroxymandelate <=> (R)-4-Hydroxymandelate | cytosol | 5.1.2.2 | - | -
rxn07482_c0: 3-hydroxybenzaldehyde:NAD+ oxidoreductase | H2O + NAD + 3-Hydroxybenzaldehyde <=> 2 H+ + NADH + 3-Hydroxybenzoate | cytosol | 1.2.1.28 | NZ_CP016278_1_1242317_1243792 or NZ_CP016278_1_2094797_2096215 or NZ_CP016278_1_470305_468872 or NZ_CP016278_1_747386_745956 | -